# Cardiolipin Biosynthesis CL(i-15:0/19:0/19:0/i-24:0) (SMP0245765)

Organism: Homo sapiens
Category: Metabolite Pathway / Metabolic

## Summary
Cardiolipin (CL) is an important component of the inner mitochondrial membrane where it constitutes about 20% of the total lipid composition. It is essential for the optimal function of numerous enzymes that are involved in mitochondrial energy metabolism (Wikipedia). Cardiolipin biosynthesis occurs mainly in the mitochondria, but there also exists an alternative synthesis route for CDP-diacylglycerol that takes place in the endoplasmic reticulum. This second route may supplement this pathway. All membrane-localized enzymes are coloured dark green in the image. First, dihydroxyacetone phosphate (or glycerone phosphate) from glycolysis is used by the cytosolic enzyme glycerol-3-phosphate dehydrogenase [NAD(+)] to synthesize sn-glycerol 3-phosphate. Second, the mitochondrial outer membrane enzyme glycerol-3-phosphate acyltransferase esterifies an acyl-group to the sn-1 position of sn-glycerol 3-phosphate to form 1-acyl-sn-glycerol 3-phosphate (lysophosphatidic acid or LPA). Third, the enzyme 1-acyl-sn-glycerol-3-phosphate acyltransferase converts LPA into phosphatidic acid (PA or 1,2-diacyl-sn-glycerol 3-phosphate) by esterifying an acyl-group to the sn-2 position of the glycerol backbone. PA is then transferred to the inner mitochondrial membrane to continue cardiolipin synthesis. Fourth, magnesium-dependent phosphatidate cytidylyltransferase catalyzes the conversion of PA into CDP-diacylglycerol. Fifth, CDP-diacylglycerol--glycerol-3-phosphate 3-phosphatidyltransferase synthesizes phosphatidylglycerophosphate (PGP). Sixth, phosphatidylglycerophosphatase and protein-tyrosine phosphatase dephosphorylates PGP to form phosphatidylglycerol (PG). Last, cardiolipin synthase catalyzes the synthesis of cardiolipin by transferring a phosphatidyl group from a second CDP-diacylglycerol to PG. It requires a divalent metal cation cofactor.

## Reactions among these elements
1. Dihydroxyacetone phosphate + NADH => Glycerol 3-phosphate + NAD; catalyst: Glycerol-3-phosphate dehydrogenase [NAD(+)], cytoplasmic (GPD1)
2. Isopentadecanoyl-CoA + Glycerol 3-phosphate => Coenzyme A + LysoPA(i-15:0/0:0); catalyst: Glycerol-3-phosphate acyltransferase

## Proteins
Glycerol-3-phosphate dehydrogenase [NAD(+)], cytoplasmic (GPD1, P21695); 1-Acyl-sn-glycerol-3-phosphate acyltransferase epsilon (AGPAT5, Q9NUQ2); Phosphatidate cytidylyltransferase 2 (CDS2, O95674); CDP-diacylglycerol--glycerol-3-phosphate 3-phosphatidyltransferase, mitochondrial (PGS1, Q32NB8); Phosphatidylglycerophosphatase and protein-tyrosine phosphatase 1 (PTPMT1, Q8WUK0); Cardiolipin synthase (CRLS1, Q9UJA2); Glycerol-3-phosphate acyltransferase

## Genes in the diagram
GPAM

## Metabolites
Coenzyme A; Cytidine monophosphate; Cytidine triphosphate; Dihydroxyacetone phosphate; Glycerol 3-phosphate; Hydrogen Ion; Isopentadecanoyl-CoA; LysoPA(i-15:0/0:0); NAD; NADH; Nonadecanoyl-CoA; PG(16:0/16:0); Phosphate; Pyrophosphate; Water

## References
PMID 16678169, PMID 21173190, PMID 22409430, PMID 18238778, PMID 16460752, PMID 24549054, PMID 7772607, PMID 14702039, PMID 17974005